One subsystem of bsubtilis (hollowjellyfish0405/GEM-Analysis-gapseq-AlphaGEM-Zebrafish), a genome-scale metabolic model of an organism or community that the file does not name: 6 reactions and 4 genes.

reaction | equation | compartment | EC | gene rule | PMID
diphosphate phosphohydrolase | H2O + PPi → 2 Phosphate + H+ | cytosol | 3.6.1.1 | sp_P37487_P37487 | -
Triphosphate phosphohydrolase | H2O + Triphosphate → PPi + Phosphate + H+ | cytosol | 3.6.1.1 | sp_P37487_P37487 | -
AMP:diphosphate phospho-D-ribosyltransferase | PRPP + Adenine → PPi + H+ + AMP | cytosol | 2.4.2.7 | sp_O34443_O34443 or sp_P37472_P37472 | -
GMP:diphosphate 5-phospho-alpha-D-ribosyltransferase | PRPP + Guanine → PPi + H+ + GMP | cytosol | 2.4.2.22 | sp_O34443_O34443 or sp_P37472_P37472 or sp_P42085_P42085 | -
1-(5'-Phosphoribosyl)-5-amino-4-imidazolecarboxamide:pyrophosphate phosphoribosyltransferase | PRPP + 5-Amino-4-imidazolecarboxyamide → PPi + H+ + AICAR | cytosol | 2.4.2.7 | sp_O34443_O34443 | -
adenine phosphoribosyltransferase | PPi + H+ + AICAR ⇌ PRPP + C04051 | cytosol | 2.4.2.7 | sp_O34443_O34443 | -

Genes: sp_P37487_P37487, sp_O34443_O34443, sp_P37472_P37472, sp_P42085_P42085

Subsystem: glyphosate degradation III